One subsystem of EMBL GEMs Robinsoniella peoriensis WT, a genome-scale metabolic model of Robinsoniella peoriensis WT: 5 reactions and 5 genes.
The model file names no subsystems; reactions are grouped by the subsystem or pathway that their identifiers have in BiGG, VMH, KEGG or MetaCyc, so a group may be only a fragment of its pathway.

1. Malic enzyme (NAD), EC 1.1.1.39
   L-Malate + NAD+ => CO2 + NADH + Pyruvate  (cytosol)
   Genes: WP_027296256.1

2. Malic enzyme (NADP), EC 1.1.1.40
   L-Malate + NADP+ => CO2 + NADPH + Pyruvate  (cytosol)
   Genes: WP_027296256.1

3. Inorganic diphosphatase, EC 3.6.1.1
   H2O + Diphosphate => H+ + 2 Phosphate  (cytosol)
   Genes: WP_027294321.1 or WP_044297006.1

4. Inorganic triphosphatase, EC 3.6.1.25
   H2O + Inorganic triphosphate => H+ + Phosphate + Diphosphate  (cytosol)
   Genes: WP_027294321.1

5. Phosphoenolpyruvate carboxykinase, EC 4.1.1.49
   ATP + Oxaloacetate => ADP + CO2 + Phosphoenolpyruvate  (cytosol)
   Genes: WP_027294568.1 or WP_044295042.1

Subsystem: Anaplerotic Reactions